Pathway: Methane metabolism - Wolbachia endosymbiont of Drosophila ananassae
KEGG pathway wea00680
Organism: Wolbachia endosymbiont of Drosophila ananassae (Prokaryotes > Bacteria > Alphaproteobacteria > Wolbachia)
Projected from a reference pathway through KEGG orthologs, so not all of it need apply to this organism.
Class: Metabolism > Energy metabolism

[Reactions]
* Glycine => L-Serine. 5,10-Methylenetetrahydrofolate + Glycine + H2O <=> Tetrahydrofolate + L-Serine (R00945, EC 2.1.2.1). Catalysed by glycine hydroxymethyltransferase: EA652_1058.
* 2-Phospho-D-glycerate <=> Phosphoenolpyruvate. 2-Phospho-D-glycerate <=> Phosphoenolpyruvate + H2O (R00658, EC 4.2.1.11). Catalysed by enolase 1/2/3: eno (EA652_0246).
* Oxaloacetate => (S)-Malate. (S)-Malate + NAD+ <=> Oxaloacetate + NADH + H+ (R00342, EC 1.1.1.37). Catalysed by malate dehydrogenase: mdh (EA652_1289).
* (2R)-3-Sulfolactate => 3-Sulfopyruvate. (2R)-3-Sulfolactate + NAD+ <=> 3-Sulfopyruvate + NADH + H+ (R07136, EC 1.1.1.37). Catalysed by malate dehydrogenase: mdh.
* Glycerone phosphate <=> D-Fructose 1,6-bisphosphate. D-Fructose 1,6-bisphosphate <=> Glycerone phosphate + D-Glyceraldehyde 3-phosphate (R01068, EC 4.1.2.13). Catalysed by fructose-bisphosphate aldolase, class I: EA652_1206.
* D-Fructose 1,6-bisphosphate => D-Fructose 6-phosphate. D-Fructose 1,6-bisphosphate + H2O <=> D-Fructose 6-phosphate + Orthophosphate (R00762, EC 3.1.3.11). Catalysed by fructose-1,6-bisphosphatase II: glpX (EA652_0538).
* L-Serine => 5,10-Methylenetetrahydromethanopterin. L-Serine + 5,6,7,8-Tetrahydromethanopterin <=> 5,10-Methylenetetrahydromethanopterin + Glycine + H2O (R09099, EC 2.1.2.1). Catalysed by glycine hydroxymethyltransferase: EA652_1058.
* 2-Phospho-D-glycerate <=> 3-Phospho-D-glycerate (R01518, EC 5.4.2.12). Catalysed by 2,3-bisphosphoglycerate-independent phosphoglycerate mutase: gpmI (EA652_0826).
